Fatty acid biosynthesis in an organism or community that the file does not name
Subsystem of DS_GAPFILLED (AmDeep/Metabolic-Modelling-Project), a genome-scale metabolic model of an organism or community that the file does not name. It holds 25 reactions.
The model file names no subsystems; reactions are grouped by the subsystem or pathway that their identifiers have in BiGG, VMH, KEGG or MetaCyc, so a group may be only a fragment of its pathway.

reaction | equation | compartment | EC | gene rule | PMID
Acetyl-CoA:carbon-dioxide ligase (ADP-forming) | ATP + Acetyl-CoA + H2CO3 <-> ADP + Phosphate + H+ + Malonyl-CoA | cytosol | 6.4.1.2 | - | -
Acetyl-CoA:carbon-dioxide ligase (ADP-forming) | ATP + Acetyl-CoA + H2CO3 <-> ADP + Phosphate + H+ + Malonyl-CoA | d0 | 6.4.1.2 | - | -
Malonyl-CoA:[acyl-carrier-protein] S-malonyltransferase_d0 | H+ + Malonyl-CoA + ACP <-> CoA + Malonyl-acyl-carrierprotein- | d0 | 2.3.1.39, 2.3.1.86, 2.3.1.85 | - | -
Octanoyl-[acyl-carrier protein]:malonyl-[acyl-carrier-protein] C-acyltransferase (decarboxylating)_d0 | Octanoyl-ACP + Malonyl-acyl-carrierprotein- -> CO2 + 3-oxodecanoyl-acp + ACP | d0 | 2.3.1.85, 2.3.1.41, 2.3.1.179, 2.3.1.86, 2.3.1.180 | - | -
(3R)-3-Hydroxydecanoyl-[acyl-carrier-protein]:NADP+ oxidoreductase | NADPH + H+ + 3-oxodecanoyl-acp -> NADP + (R)-3-Hydroxydecanoyl-[acyl-carrier protein] | d0 | 1.1.1.100, 2.3.1.86, 2.3.1.85 | - | -
dodecanoyl-[acyl-carrier-protein]:malonyl-[acyl-carrier-protein] C-acyltransferase (decarboxylating)_d0 | Dodecanoyl-ACP + Malonyl-acyl-carrierprotein- -> CO2 + 3-oxotetradecanoyl-acp + ACP | d0 | 2.3.1.85, 2.3.1.41, 2.3.1.179, 2.3.1.86, 2.3.1.180 | - | -
(3R)-3-Hydroxytetradecanoyl-[acyl-carrier-protein]:NADP+ oxidoreductase_d0 | NADP + HMA <-> NADPH + 3-oxotetradecanoyl-acp | d0 | 1.1.1.100, 2.3.1.86, 2.3.1.85 | - | -
butyryl-[acyl-carrier protein]:malonyl-[acyl-carrier-protein] C-acyltransferase (decarboxylating)_d0 | Butyryl-ACP + Malonyl-acyl-carrierprotein- -> CO2 + 3-Oxohexanoyl-[acp] + ACP | d0 | 2.3.1.85, 2.3.1.41, 2.3.1.179, 2.3.1.86, 2.3.1.180 | - | -
(3R)-3-Hydroxyhexanoyl-[acyl-carrier-protein]:NADP+ oxidoreductase | NADP + D-3-Hydroxyhexanoyl-[acp] <-> NADPH + 3-Oxohexanoyl-[acp] | d0 | 1.1.1.100, 2.3.1.86, 2.3.1.85 | - | -
Decanoyl-[acyl-carrier protein]:malonyl-[acyl-carrier-protein] C-acyltransferase (decarboxylating)_d0 | Decanoyl-ACP + Malonyl-acyl-carrierprotein- -> CO2 + 3-oxododecanoyl-acp + ACP | d0 | 2.3.1.85, 2.3.1.41, 2.3.1.179, 2.3.1.86, 2.3.1.180 | - | -
(3R)-3-Hydroxydodecanoyl-[acyl-carrier-protein]:NADP+ oxidoreductase | NADP + D-3-Hydroxydodecanoyl-[acp] <-> NADPH + 3-oxododecanoyl-acp | d0 | 1.1.1.100, 2.3.1.86, 2.3.1.85 | - | -
hexanoyl-[acyl-carrier protein]:malonyl-[acyl-carrier-protein] C-acyltransferase (decarboxylating)_d0 | H+ + Hexanoyl-ACP + Malonyl-acyl-carrierprotein- -> CO2 + 3-oxooctanoyl-acp + ACP | d0 | 2.3.1.85, 2.3.1.41, 2.3.1.179, 2.3.1.86, 2.3.1.180 | - | -
FabH_d0 | Acetyl-CoA + Malonyl-acyl-carrierprotein- -> CoA + CO2 + Acetoacetyl-ACP | d0 | 2.3.1.180 | - | -
Palmitate:CoA ligase (AMP-forming) | ATP + CoA + Palmitate -> PPi + AMP + H+ + Palmitoyl-CoA | d0 | 6.2.1.3 | - | -
Palmitate:CoA ligase (AMP-forming) | ATP + CoA + Palmitate -> PPi + AMP + H+ + Palmitoyl-CoA | r0 | 6.2.1.3 | - | -
Palmitate:CoA ligase (AMP-forming) | ATP + CoA + Palmitate -> PPi + AMP + H+ + Palmitoyl-CoA | compartment x0 | 6.2.1.3 | - | -
Octanoyl-[acyl-carrier protein]:malonyl-CoA C-acyltransferase(decarboxylating, oxoacyl- and enoyl-reducing)_d0 | NADH + H+ + (2E)-Octenoyl-[acp] -> NAD + Octanoyl-ACP | d0 | 2.3.1.86, 1.3.1.9 | - | -
(3R)-3-Hydroxybutanoyl-[acyl-carrier-protein] hydro-lyase | D-3-Hydroxyhexanoyl-[acp] <-> H2O + (2E)-Hexenoyl-[acp] | d0 | 2.3.1.86, 2.3.1.85, 4.2.1.58, 4.2.1.59 | - | -
Hexanoyl-[acyl-carrier protein]:malonyl-CoA C-acyltransferase(decarboxylating, oxoacyl- and enoyl-reducing)_d0 | NADH + H+ + (2E)-Hexenoyl-[acp] -> NAD + Hexanoyl-ACP | d0 | 2.3.1.86, 1.3.1.9 | - | -
(3R)-3-Hydroxybutanoyl-[acyl-carrier-protein] hydro-lyase | D-3-Hydroxydodecanoyl-[acp] <-> H2O + (2E)-Dodecenoyl-[acp] | d0 | 4.2.1.58, 2.3.1.85, 4.2.1.60, 4.2.1.59, 2.3.1.86, 4.2.1.61 | - | -
Dodecanoyl-[acyl-carrier protein]:malonyl-CoA C-acyltransferase(decarboxylating, oxoacyl- and enoyl-reducing)_d0 | NADH + 2 H+ + (2E)-Dodecenoyl-[acp] -> NAD + Dodecanoyl-ACP | d0 | 2.3.1.86, 1.3.1.9 | - | -
Dodecanoyl-[acyl-carrier-protein] hydrolase | H2O + Dodecanoyl-ACP -> H+ + ddca + ACP | d0 | 3.1.2.21, 3.1.2.14 | - | -
(3R)-3-Hydroxypalmitoyl-[acyl-carrier-protein] hydro-lyase | HMA <-> H2O + (2E)-Tetradecenoyl-[acp] | d0 | 4.2.1.59, 2.3.1.86, 2.3.1.85, 4.2.1.61 | - | -
rxn07579 | NADH + H+ + (2E)-Octadecenoyl-[acp] -> NAD + Stearoyl-[acyl-carrier protein] | d0 | 1.3.1.-, 1.3.1.9 | - | -
rxn11700 | H2O + Stearoyl-[acyl-carrier protein] -> H+ + ocdca + ACP | d0 | 3.1.2.14 | - | -